Taurine and hypotaurine metabolism in an organism or community that the file does not name
Subsystem of Model Exported from COBRA Toolbox (ssbio/Treponema_pallidum_Nichols), a genome-scale metabolic model of an organism or community that the file does not name. It holds 3 reactions and 2 genes.
The model file names no subsystems; reactions are grouped by the subsystem or pathway that their identifiers have in BiGG, VMH, KEGG or MetaCyc, so a group may be only a fragment of its pathway.

1. acetyl-CoA:phosphate acetyltransferase, EC 2.3.1.8
   Phosphate + Acetyl-CoA -> CoA + Acetylphosphate  (cytosol)
   Genes: TPANIC_RS00460 or TPANIC_RS00460

2. ATP:acetate phosphotransferase, EC 2.7.2.1, 2.7.2.15
   ADP + Acetylphosphate -> ATP + Acetate  (cytosol)
   Genes: TPANIC_RS02315

3. ATP:acetate phosphotransferase, EC 2.7.2.1, 2.7.2.15
   ATP + Acetate -> ADP + Acetylphosphate  (cytosol)
   Genes: TPANIC_RS02315